flavin biosynthesis II (archaea) in Ruminococcus sp.
Subsystem of Generated by homology with MetaCyc database (JunGeng/Microbiota-D3), a genome-scale metabolic model of Ruminococcus sp.. It holds 5 reactions and 7 genes.

- ATP + FMN + H+ => FAD + diphosphate in the system. FAD synthetase;FMN adenylyltransferase (EC 2.7.7.2), encoded by YP_007783596.1.
- D-ribulose 5-phosphate => 1-deoxy-L-glycero-tetrulose 4-phosphate + formate + H+ in the system. 3,4-dihydroxy-2-butanone-4-phosphate synthase;3,4-dihydroxy-2-butanone 4-phosphate synthase;3,4 dihydroxy-2-butanone-4-phosphate synthase (EC 4.1.99.12), encoded by YP_007782453.1.
- 5-amino-6-(D-ribitylamino)uracil + 1-deoxy-L-glycero-tetrulose 4-phosphate => 6,7-dimethyl-8-(1-D-ribityl)lumazine + H+ + phosphate + 2 H2O in the system. 6,7-dimethyl-8-ribityllumazine synthase (EC 2.5.1.78), encoded by YP_007782454.1.
- 2 6,7-dimethyl-8-(1-D-ribityl)lumazine + H+ => 5-amino-6-(D-ribitylamino)uracil + riboflavin in the system. riboflavine synthetase;riboflavin synthase;riboflaving synthase (EC 2.5.1.9), encoded by YP_007782452.1.
- 5-amino-6-(5-phospho-D-ribitylamino)uracil + H2O => 5-amino-6-(D-ribitylamino)uracil + phosphate in the system. 5-amino-6-(5-phospho-D-ribitylamino)uracil phosphatase (EC 3.1.3.104), encoded by YP_007782972.1 or YP_007783682.1 or YP_007784114.1.